One subsystem of AGORA2 Enterococcus faecium UAA721, a genome-scale metabolic model of Enterococcus faecium UAA721, version 2.01: 6 reactions.

1. Cobinamide adenyltransferase, EC 2.5.1.17
   ATP + Cobinamide + H+ <-> Adenosyl cobinamide + triphosphate(5-)  (cytosol)

2. Adenosyl cobinamide kinase, EC 2.7.1.156
   Adenosyl cobinamide + ATP -> Adenosyl cobinamide phosphate + ADP + H+  (cytosol)

3. Adenosyl cobinamide phosphate guanyltransferase, EC 2.7.1.156
   Adenosyl cobinamide phosphate + GTP + H+ -> Adenosine-GDP-cobinamide + Diphosphate  (cytosol)

4. Adenosylcobalamin 5-phosphate synthase, EC 3.1.3.73
   Adenosine-GDP-cobinamide + N1-(alpha-D-ribosyl)-5,6-dimethylbenzimidazole -> Adenosylcobalamin + GMP + H+  (cytosol)

5. Oxygen Independent coproporphyrinogen-III oxidase, EC 1.3.99.22
   2 S-Adenosyl-L-methionine + Coproporphyrinogen III -> 2 CO2 + 2 5-Deoxyadenosine + 2 L-methionine + Protoporphyrinogen IX  (cytosol)

6. alpha-ribazole 5-phosphate phosphatase, EC 3.1.3.-
   N1-(5-Phospho-alpha-D-ribosyl)-5,6-dimethylbenzimidazole + H2O -> phosphate + N1-(alpha-D-ribosyl)-5,6-dimethylbenzimidazole  (cytosol)

Subsystem: Vitamin B12 metabolism